Glycine, serine and threonine metabolism in Streptosporangium roseum DSM 43021
Subsystem of KBase model GCF_000024865.1, a genome-scale metabolic model of Streptosporangium roseum DSM 43021. It holds 26 reactions and 48 genes.
The model file names no subsystems; reactions are grouped by the subsystem or pathway that their identifiers have in BiGG, VMH, KEGG or MetaCyc, so a group may be only a fragment of its pathway.

1. ATP:L-aspartate 4-phosphotransferase, EC 2.7.2.4
   ATP + L-Aspartate <=> ADP + 4-Phospho-L-aspartate  (cytosol)
   Genes: SROS_RS44955

2. L-Aspartate-4-semialdehyde:NADP+ oxidoreductase (phosphorylating), EC 1.2.1.11
   NADPH + H+ + 4-Phospho-L-aspartate => NADP + Phosphate + L-Aspartate4-semialdehyde  (cytosol)
   Genes: SROS_RS44950

3. L-Homoserine:NAD+ oxidoreductase, EC 1.1.1.3
   NAD + L-Homoserine <=> NADH + H+ + L-Aspartate4-semialdehyde  (cytosol)
   Genes: SROS_RS07870

4. L-Homoserine:NADP+ oxidoreductase, EC 1.1.1.3
   NADP + L-Homoserine <=> NADPH + H+ + L-Aspartate4-semialdehyde  (cytosol)
   Genes: SROS_RS07870

5. ATP:(R)-glycerate 3-phosphotransferase, EC 2.7.1.31
   ATP + Glycerate <=> ADP + H+ + 3-Phosphoglycerate  (cytosol)
   Genes: SROS_RS17975 and SROS_RS13445

6. 3-Phospho-D-glycerate:NAD+ 2-oxidoreductase, EC 1.1.1.95
   NAD + 3-Phosphoglycerate <=> NADH + H+ + 3-Phosphonooxypyruvate  (cytosol)
   Genes: SROS_RS38870 and SROS_RS38800 and SROS_RS39770 and SROS_RS17160 and SROS_RS37800 and SROS_RS34470

7. 3-Phosphoserine:2-oxoglutarate aminotransferase, EC 2.6.1.52
   2-Oxoglutarate + phosphoserine <=> L-Glutamate + 3-Phosphonooxypyruvate  (cytosol)
   Genes: SROS_RS04800

8. Sarcosine:oxygen oxidoreductase (demethylating), EC 1.5.3.1
   H2O + O2 + Sarcosine => H2O2 + Glycine + Formaldehyde  (cytosol)
   Genes: SROS_RS18725 and SROS_RS18715

9. 5,10-Methylenetetrahydrofolate:glycine hydroxymethyltransferase, EC 2.1.2.1
   H2O + Glycine + 5-10-Methylenetetrahydrofolate <=> L-Serine + Tetrahydrofolate  (cytosol)
   Genes: SROS_RS19045 and SROS_RS32315 and SROS_RS07985

10. L-serine ammonia-lyase, EC 4.2.1.13, 4.3.1.17, 4.3.1.19
   L-Serine => NH3 + Pyruvate  (cytosol)
   Genes: SROS_RS08450

11. L-serine hydro-lyase [adding 1-C-(indol-3-yl)glycerol 3-phosphate; L-tryptophan and glyceraldehyde-3-phosphate-forming], EC 4.2.1.20
   L-Serine + Indoleglycerol phosphate => H2O + L-Tryptophan + Glyceraldehyde3-phosphate  (cytosol)
   Genes: SROS_RS23970 and SROS_RS14245 and SROS_RS23965 and SROS_RS14250

12. S-aminomethyldihydrolipoylprotein:(6S)-tetrahydrofolate aminomethyltransferase (ammonia-forming), EC 2.1.2.10
   Tetrahydrofolate + S-Aminomethyldihydrolipoylprotein => NH3 + 5-10-Methylenetetrahydrofolate + Dihydrolipolprotein  (cytosol)
   Genes: SROS_RS08455 and SROS_RS08460

13. dihydrolipoylprotein:NAD+ oxidoreductase, EC 1.8.1.4
   NAD + Dihydrolipolprotein <=> NADH + H+ + Lipoylprotein  (cytosol)
   Genes: (SROS_RS02910 and SROS_RS06175) or (SROS_RS08455 and SROS_RS19450) or (SROS_RS37160 and SROS_RS08455 and SROS_RS37155)

14. glycine:lipoylprotein oxidoreductase (decarboxylating and acceptor-aminomethylating), EC 1.4.4.2
   Glycine + H+ + Lipoylprotein => CO2 + S-Aminomethyldihydrolipoylprotein  (cytosol)
   Genes: SROS_RS19450 or SROS_RS37155 or SROS_RS37160

15. glycine:oxygen oxidoreductase (deaminating), EC 1.4.3.19, 1.4.3.2, 1.4.3.3
   H2O + O2 + Glycine => NH3 + H2O2 + Glyoxalate  (cytosol)
   Genes: SROS_RS13475

16. Succinyl-CoA:glycine C-succinyl-transferase(decarboxylating), EC 2.3.1.37
   Glycine + H+ + Succinyl-CoA => CoA + CO2 + 5-Aminolevulinate  (cytosol)
   Genes: SROS_RS44590

17. L-threonine acetaldehyde-lyase (glycine-forming), EC 4.1.2.5
   L-Threonine <=> Glycine + Acetaldehyde  (cytosol)
   Genes: SROS_RS12385 and SROS_RS45305

18. Acetyl-CoA:glycine C-acetyltransferase, EC 2.3.1.29
   Acetyl-CoA + Glycine <=> CoA + L-2-Amino-acetoacetate  (cytosol)
   Genes: SROS_RS42745

19. L-Threonine:NAD+ oxidoreductase, EC 1.1.1.103
   NAD + L-Threonine <=> NADH + H+ + L-2-Amino-acetoacetate  (cytosol)
   Genes: SROS_RS42740

20. Aminoacetone:oxygen oxidoreductase(deaminating)(flavin-containing), EC 1.4.3.21, 1.4.3.4
   H2O + O2 + Aminoacetone => NH3 + H2O2 + 2-Oxopropanal  (cytosol)
   Genes: SROS_RS39390

21. ATP:L-homoserine O-phosphotransferase, EC 2.7.1.39
   ATP + L-Homoserine <=> ADP + H+ + O-Phospho-L-homoserine  (cytosol)
   Genes: SROS_RS07930

22. O-phospho-L-homoserine phosphate-lyase (adding water;L-threonine-forming), EC 4.2.3.1, 4.2.99.2
   H2O + O-Phospho-L-homoserine => Phosphate + L-Threonine  (cytosol)
   Genes: SROS_RS07925 and SROS_RS43030 and SROS_RS21210

23. L-threonine ammonia-lyase (2-oxobutanoate-forming), EC 4.3.1.19
   L-Threonine => NH3 + 2-Oxobutyrate  (cytosol)
   Genes: SROS_RS41290 and SROS_RS20000

24. O-phospho-L-serine phosphohydrolase, EC 3.1.3.3
   H2O + phosphoserine => Phosphate + L-Serine  (cytosol)
   Genes: SROS_RS10965 or (SROS_RS02555 and SROS_RS02345)

25. L-cystathionine cysteine-lyase (deaminating; 2-oxobutanoate-forming), EC 4.4.1.1
   H2O + Cystathionine => NH3 + L-Cysteine + 2-Oxobutyrate  (cytosol)
   Genes: SROS_RS41370

26. choline dehydrogenase, EC 1.1.1.1
   NAD + Choline <=> NADH + H+ + Betaine aldehyde  (cytosol)
   Genes: SROS_RS18705 and SROS_RS34440

Genes: SROS_RS08450, SROS_RS02910, SROS_RS06175, SROS_RS08455, SROS_RS19450, SROS_RS37160, SROS_RS37155, SROS_RS44955, SROS_RS17975, SROS_RS13445, SROS_RS19045, SROS_RS32315, SROS_RS07985, SROS_RS13475, SROS_RS18725, SROS_RS18715, SROS_RS39390, SROS_RS07870, SROS_RS44950, SROS_RS41290, SROS_RS20000, SROS_RS07930, SROS_RS10965, SROS_RS02555, SROS_RS02345, SROS_RS07925, SROS_RS43030, SROS_RS21210, SROS_RS44590, SROS_RS38870, SROS_RS38800, SROS_RS39770, SROS_RS17160, SROS_RS37800, SROS_RS34470, SROS_RS08460, SROS_RS42740, SROS_RS41370, SROS_RS12385, SROS_RS45305, SROS_RS18705, SROS_RS34440, SROS_RS23970, SROS_RS14245, SROS_RS23965, SROS_RS14250, SROS_RS42745, SROS_RS04800